One subsystem of AGORA2 Campylobacter curvus 525 92, a genome-scale metabolic model of Campylobacter curvus 525 92, version 2.01: 3 reactions and 4 genes.

1. biotin-[acetyl-CoA-carboxylase] ligase, irreversible, EC 6.2.1.11, 6.3.4.9, 6.3.4.10, 6.3.4.11, 6.3.4.15
   Biotinyl-5-AMP + Diphosphate => ATP + Biotin + H+  (cytosol)
   Genes: 360105.10.peg.1606
   MetaNetX MNXR934

2. biotin-carboxyl-carrier-protein:carbon-dioxide ligase (ADP-forming)
   Holocarboxylase (biotin covalent bound to Lys residue of apoC) + ATP + Bicarbonate => ADP + Carboxybiotin-carboxyl-carrier protein + H+ + phosphate  (cytosol)
   Genes: 360105.10.peg.1756 and 360105.10.peg.1755 and 360105.10.peg.1606

3. Biotin synthase, EC 2.8.1.6
   S-Adenosyl-L-methionine + Dethiobiotin + Sulfur => Biotin + 5-Deoxyadenosine + H+ + L-methionine  (cytosol)
   Genes: 360105.8.1762.peg
   MetaNetX MNXR81823

Subsystem: Biotin metabolism